One subsystem of Path2Models BMID000000141668, a genome-scale metabolic model of Cellulophaga algicola (strain DSM 14237 / IC166 / ACAM 630): 46 reactions and 23 genes.
The model assigns no subsystems; reactions are grouped by the KEGG pathway of their KEGG reaction, so a group may be only a fragment of its pathway. Arrows are two-way because the pipeline did not curate directions.

reaction | equation | compartment | EC | gene rule | PMID
Hexadecanoyl-[acyl-carrier protein]:malonyl-CoA C-acyltransferase(decarboxylating, oxoacyl- and enoyl-reducing) | H(+) + NADH(2-) + trans-Hexadec-2-enoyl-[acp] <-> NAD(+) + palmitoyl-[acyl-carrier protein] | intracellular | 1.3.1.9, 2.3.1.86 | Celal_2637 or Celal_4262 | -
R07762 | CO(2) + 3-Oxostearoyl-[acp] + holo-[acyl-carrier protein] <-> carboxyacetyl-[acyl-carrier protein] + palmitoyl-[acyl-carrier protein] | intracellular | 2.3.1.179, 2.3.1.199, 2.3.1.41 | Celal_1279 | -
R08161 | 2 H2O + an oxidized electron acceptor + Hexadecenoyl-[acyl-carrier protein] <-> AH2 + dioxygen + palmitoyl-[acyl-carrier protein] | intracellular | 1.14.19.2 | Celal_1233 | -
Acyl-[acyl-carrier-protein],hydrogen-donor:oxygen oxidoreductase | Oleoyl-[acyl-carrier protein] + 2 H2O + an oxidized electron acceptor <-> Octadecanoyl-[acyl-carrier protein] + AH2 + dioxygen | intracellular | 1.14.19.2 | Celal_1233 or Celal_3922 | -
R07765 | H(+) + NADH(2-) + (2E)-Octadecenoyl-[acp] <-> Octadecanoyl-[acyl-carrier protein] + NAD(+) | intracellular | 1.3.1.93 | Celal_4262 or Celal_2637 | -
Tetradecanoyl-[acyl-carrier protein]:malonyl-CoA C-acyltransferase(decarboxylating, oxoacyl- and enoyl-reducing) | H(+) + NADH(2-) + trans-Tetradec-2-enoyl-[acp] <-> myristoyl-[acyl-carrier protein] + NAD(+) | intracellular | 1.3.1.9, 2.3.1.86 | Celal_2637 or Celal_4262 | -
Tetradecanoyl-[acyl-carrier protein]:malonyl-[acyl-carrier-protein] C-acyltransferase (decarboxylating) | CO(2) + 3-oxopalmitoyl-[acyl-carrier protein] + holo-[acyl-carrier protein] <-> carboxyacetyl-[acyl-carrier protein] + myristoyl-[acyl-carrier protein] | intracellular | 2.3.1.179, 2.3.1.180, 2.3.1.41, 2.3.1.85, 2.3.1.86 | Celal_1279 | -
Acyl-[acyl-carrier-protein]:malonyl-[acyl-carrier-protein] C-acyltransferase (decarboxylating) | acetyl-[acyl-carrier protein] + carboxyacetyl-[acyl-carrier protein] <-> acetoacetyl-[acyl-carrier protein] + CO(2) + holo-[acyl-carrier protein] | intracellular | 2.3.1.179, 2.3.1.180, 2.3.1.41, 2.3.1.85, 2.3.1.86 | Celal_0727 or Celal_1340 or Celal_2415 or Celal_1279 | -
acetyl-CoA:[acyl-carrier-protein] S-acetyltransferase | CoA + acetyl-[acyl-carrier protein] <-> acetyl-CoA(4-) + holo-[acyl-carrier protein] | intracellular | 2.3.1.179, 2.3.1.180, 2.3.1.38, 2.3.1.41, 2.3.1.85, 2.3.1.86 | Celal_0727 or Celal_1340 or Celal_2415 | -
dodecanoyl-[acyl-carrier-protein]:malonyl-[acyl-carrier-protein] C-acyltransferase (decarboxylating) | CO(2) + 3-Oxotetradecanoyl-[acp] + holo-[acyl-carrier protein] <-> carboxyacetyl-[acyl-carrier protein] + a dodecanoyl-[acp] | intracellular | 2.3.1.179, 2.3.1.180, 2.3.1.41, 2.3.1.85, 2.3.1.86 | Celal_1279 | -
Dodecanoyl-[acyl-carrier protein]:malonyl-CoA C-acyltransferase(decarboxylating, oxoacyl- and enoyl-reducing) | H(+) + NADH(2-) + trans-Dodec-2-enoyl-[acp] <-> a dodecanoyl-[acp] + NAD(+) | intracellular | 1.3.1.9, 2.3.1.86 | Celal_2637 or Celal_4262 | -
Dodecanoyl-[acyl-carrier protein]: malonyl-CoA C-acyltransferase(decarboxylating, oxoacyl- and enoyl-reducing and thioester-hydrolysing) | H(+) + trans-Dodec-2-enoyl-[acp] + NADPH <-> NADP(+) + a dodecanoyl-[acp] | intracellular | 1.3.1.10, 2.3.1.85 | Celal_2637 or Celal_4262 | -
Dodecanoyl-[acyl-carrier-protein] hydrolase | H2O + a dodecanoyl-[acp] <-> H(+) + laurate + holo-[acyl-carrier protein] | intracellular | 3.1.2.14, 3.1.2.21 | - | -
Decanoyl-[acyl-carrier protein]:malonyl-[acyl-carrier-protein] C-acyltransferase (decarboxylating) | CO(2) + 3-Oxododecanoyl-[acp] + holo-[acyl-carrier protein] <-> decanoyl-[acyl-carrier protein] + carboxyacetyl-[acyl-carrier protein] | intracellular | 2.3.1.179, 2.3.1.180, 2.3.1.41, 2.3.1.85, 2.3.1.86 | Celal_1279 | -
Decanoyl-[acyl-carrier protein]:malonyl-CoA C-acyltransferase(decarboxylating, oxoacyl- and enoyl-reducing) | H(+) + NADH(2-) + trans-Dec-2-enoyl-[acp] <-> decanoyl-[acyl-carrier protein] + NAD(+) | intracellular | 1.3.1.9, 2.3.1.86 | Celal_2637 or Celal_4262 | -
Decanoyl-[acyl-carrier protein]:malonyl-CoA C-acyltransferase(decarboxylating, oxoacyl- and enoyl-reducing and thioester-hydrolysing) | H(+) + trans-Dec-2-enoyl-[acp] + NADPH <-> decanoyl-[acyl-carrier protein] + NADP(+) | intracellular | 1.3.1.10, 2.3.1.85 | Celal_2637 or Celal_4262 | -
R07763 | H(+) + 3-Oxostearoyl-[acp] + NADPH <-> 3-Hydroxyoctadecanoyl-[acp] + NADP(+) | intracellular | 1.1.1.100 | Celal_0068 or Celal_0646 or Celal_2489 or Celal_2510 or Celal_2697 or Celal_3579 or Celal_4162 | -
R07764 | H2O + (2E)-Octadecenoyl-[acp] <-> 3-Hydroxyoctadecanoyl-[acp] | intracellular | 4.2.1.134 | Celal_3843 | -
(3R)-3-Hydroxypalmitoyl-[acyl-carrier-protein]:NADP+ oxidoreductase | H(+) + 3-oxopalmitoyl-[acyl-carrier protein] + NADPH <-> (3R)-3-Hydroxypalmitoyl-[acyl-carrier protein] + NADP(+) | intracellular | 1.1.1.100, 2.3.1.85, 2.3.1.86 | Celal_0068 or Celal_0646 or Celal_2489 or Celal_2510 or Celal_2697 or Celal_3579 or Celal_4162 | -
(3R)-3-Hydroxypalmitoyl-[acyl-carrier-protein] hydro-lyase | H2O + trans-Hexadec-2-enoyl-[acp] <-> (3R)-3-Hydroxypalmitoyl-[acyl-carrier protein] | intracellular | 2.3.1.85, 2.3.1.86, 4.2.1.59, 4.2.1.61 | Celal_3843 or Celal_4167 | -
(3R)-3-Hydroxytetradecanoyl-[acyl-carrier-protein]:NADP+ oxidoreductase | H(+) + 3-Oxotetradecanoyl-[acp] + NADPH <-> (3R)-3-Hydroxytetradecanoyl-[acyl-carrier protein] + NADP(+) | intracellular | 1.1.1.100, 2.3.1.85, 2.3.1.86 | Celal_0068 or Celal_0646 or Celal_2489 or Celal_2510 or Celal_2697 or Celal_3579 or Celal_4162 | -
(3R)-3-Hydroxypalmitoyl-[acyl-carrier-protein] hydro-lyase | H2O + trans-Tetradec-2-enoyl-[acp] <-> (3R)-3-Hydroxytetradecanoyl-[acyl-carrier protein] | intracellular | 2.3.1.85, 2.3.1.86, 4.2.1.59, 4.2.1.61 | Celal_3843 or Celal_4167 | -
(3R)-3-Hydroxydodecanoyl-[acyl-carrier-protein]:NADP+ oxidoreductase | H(+) + 3-Oxododecanoyl-[acp] + NADPH <-> (R)-3-Hydroxydodecanoyl-[acp] + NADP(+) | intracellular | 1.1.1.100, 2.3.1.85, 2.3.1.86 | Celal_0068 or Celal_0646 or Celal_2489 or Celal_2510 or Celal_2697 or Celal_3579 or Celal_4162 | -
(3R)-3-Hydroxybutanoyl-[acyl-carrier-protein] hydro-lyase | H2O + trans-Dodec-2-enoyl-[acp] <-> (R)-3-Hydroxydodecanoyl-[acp] | intracellular | 2.3.1.85, 2.3.1.86, 4.2.1.58, 4.2.1.59, 4.2.1.60, 4.2.1.61 | Celal_3843 or Celal_4167 | -
(3R)-3-Hydroxydecanoyl-[acyl-carrier-protein]:NADP+ oxidoreductase | H(+) + 3-Oxodecanoyl-[acp] + NADPH <-> (3R)-3-Hydroxydecanoyl-[acyl-carrier protein] + NADP(+) | intracellular | 1.1.1.100, 2.3.1.85, 2.3.1.86 | Celal_0068 or Celal_0646 or Celal_2489 or Celal_2510 or Celal_2697 or Celal_3579 or Celal_4162 | -
(3R)-3-Hydroxybutanoyl-[acyl-carrier-protein] hydro-lyase | H2O + trans-Dec-2-enoyl-[acp] <-> (3R)-3-Hydroxydecanoyl-[acyl-carrier protein] | intracellular | 2.3.1.85, 2.3.1.86, 4.2.1.58, 4.2.1.59, 4.2.1.60, 4.2.1.61 | Celal_3843 or Celal_4167 | -
(3R)-3-Hydroxyoctanoyl-[acyl-carrier-protein]:NADP+ oxidoreductase | H(+) + 3-Oxooctanoyl-[acp] + NADPH <-> (3R)-3-Hydroxyoctanoyl-[acyl-carrier protein] + NADP(+) | intracellular | 1.1.1.100, 2.3.1.85, 2.3.1.86 | Celal_0068 or Celal_0646 or Celal_2489 or Celal_2510 or Celal_2697 or Celal_3579 or Celal_4162 | -
(3R)-3-Hydroxybutanoyl-[acyl-carrier-protein] hydro-lyase | H2O + trans-Oct-2-enoyl-[acp] <-> (3R)-3-Hydroxyoctanoyl-[acyl-carrier protein] | intracellular | 2.3.1.85, 2.3.1.86, 4.2.1.58, 4.2.1.59, 4.2.1.61 | Celal_3843 or Celal_4167 | -
(3R)-3-Hydroxyhexanoyl-[acyl-carrier-protein]:NADP+ oxidoreductase | H(+) + 3-Oxohexanoyl-[acp] + NADPH <-> (R)-3-Hydroxyhexanoyl-[acp] + NADP(+) | intracellular | 1.1.1.100, 2.3.1.85, 2.3.1.86 | Celal_0068 or Celal_0646 or Celal_2489 or Celal_2510 or Celal_2697 or Celal_3579 or Celal_4162 | -
(3R)-3-Hydroxybutanoyl-[acyl-carrier-protein] hydro-lyase | H2O + trans-Hex-2-enoyl-[acp] <-> (R)-3-Hydroxyhexanoyl-[acp] | intracellular | 2.3.1.85, 2.3.1.86, 4.2.1.58, 4.2.1.59 | Celal_3843 or Celal_4167 | -
(3R)-3-Hydroxybutanoyl-[acyl-carrier protein]:NADP+ oxidoreductase | H(+) + acetoacetyl-[acyl-carrier protein] + NADPH <-> NADP(+) + (3R)-3-Hydroxybutanoyl-[acyl-carrier protein] | intracellular | 1.1.1.100, 2.3.1.85, 2.3.1.86 | Celal_0068 or Celal_0646 or Celal_2489 or Celal_2510 or Celal_2697 or Celal_3579 or Celal_4162 | -
(3R)-3-Hydroxybutanoyl-[acyl-carrier-protein] hydro-lyase | H2O + But-2-enoyl-[acyl-carrier protein] <-> (3R)-3-Hydroxybutanoyl-[acyl-carrier protein] | intracellular | 4.2.1.58, 4.2.1.59 | Celal_3843 or Celal_4167 | -
Hexadecanoyl-[acyl-carrier protein:malonyl-CoA C-acyltransferase(decarboxylating, oxoacyl- and enoyl-reducing and thioester-hydrolysing) | H(+) + trans-Hexadec-2-enoyl-[acp] + NADPH <-> NADP(+) + palmitoyl-[acyl-carrier protein] | intracellular | 1.3.1.10, 2.3.1.85 | Celal_2637 or Celal_4262 | -
Tetradecanoyl-[acyl-carrier protein]:malonyl-CoA C-acyltransferase(decarboxylating, oxoacyl- and enoyl-reducing and thioester-hydrolysing) | H(+) + trans-Tetradec-2-enoyl-[acp] + NADPH <-> NADP(+) + myristoyl-[acyl-carrier protein] | intracellular | 1.3.1.10, 2.3.1.85 | Celal_2637 or Celal_4262 | -
Octanoyl-[acyl-carrier protein]:malonyl-CoA C-acyltransferase(decarboxylating, oxoacyl- and enoyl-reducing and thioester-hydrolysing) | H(+) + trans-Oct-2-enoyl-[acp] + NADPH <-> NADP(+) + octanoyl-[acyl-carrier protein] | intracellular | 1.3.1.10, 2.3.1.85 | Celal_2637 or Celal_4262 | -
Hexanoyl-[acyl-carrier protein]:oxoacyl- and enoyl-reducing and thioester-hydrolysing) | H(+) + trans-Hex-2-enoyl-[acp] + NADPH <-> Hexanoyl-[acp] + NADP(+) | intracellular | 1.3.1.10, 2.3.1.85 | Celal_2637 or Celal_4262 | -
Hexanoyl-[acyl-carrier protein]:malonyl-CoA C-acyltransferase(decarboxylating, oxoacyl- and enoyl-reducing) | H(+) + NADH(2-) + trans-Hex-2-enoyl-[acp] <-> Hexanoyl-[acp] + NAD(+) | intracellular | 1.3.1.9, 2.3.1.86 | Celal_2637 or Celal_4262 | -
hexanoyl-[acyl-carrier protein]:malonyl-[acyl-carrier-protein] C-acyltransferase (decarboxylating) | CO(2) + 3-Oxooctanoyl-[acp] + holo-[acyl-carrier protein] <-> carboxyacetyl-[acyl-carrier protein] + Hexanoyl-[acp] | intracellular | 2.3.1.179, 2.3.1.180, 2.3.1.41, 2.3.1.85, 2.3.1.86 | Celal_1279 | -
Octanoyl-[acyl-carrier protein]:malonyl-[acyl-carrier-protein] C-acyltransferase (decarboxylating) | CO(2) + 3-Oxodecanoyl-[acp] + holo-[acyl-carrier protein] <-> carboxyacetyl-[acyl-carrier protein] + octanoyl-[acyl-carrier protein] | intracellular | 2.3.1.179, 2.3.1.180, 2.3.1.41, 2.3.1.85, 2.3.1.86 | Celal_1279 | -
butyryl-[acyl-carrier protein]:malonyl-[acyl-carrier-protein] C-acyltransferase (decarboxylating) | CO(2) + 3-Oxohexanoyl-[acp] + holo-[acyl-carrier protein] <-> carboxyacetyl-[acyl-carrier protein] + Butyryl-[acp] | intracellular | 2.3.1.179, 2.3.1.180, 2.3.1.41, 2.3.1.85, 2.3.1.86 | Celal_1279 | -
Butyryl-[acyl-carrier protein]:malonyl-CoA C-acyltransferase(decarboxylating, oxoacyl- and enoyl-reducing) | H(+) + NADH(2-) + But-2-enoyl-[acyl-carrier protein] <-> Butyryl-[acp] + NAD(+) | intracellular | 1.3.1.9, 2.3.1.86 | Celal_2637 or Celal_4262 | -
Butyryl-[acyl-carrier protein]:malonyl-CoA C-acyltransferase(decarboxylating, oxoacyl- and enoyl-reducing and thioester-hydrolysing) | H(+) + But-2-enoyl-[acyl-carrier protein] + NADPH <-> Butyryl-[acp] + NADP(+) | intracellular | 1.3.1.10 | Celal_2637 or Celal_4262 | -
Octanoyl-[acyl-carrier protein]:malonyl-CoA C-acyltransferase(decarboxylating, oxoacyl- and enoyl-reducing) | H(+) + NADH(2-) + trans-Oct-2-enoyl-[acp] <-> NAD(+) + octanoyl-[acyl-carrier protein] | intracellular | 1.3.1.9, 2.3.1.86 | Celal_2637 or Celal_4262 | -
Malonyl-CoA:[acyl-carrier-protein] S-malonyltransferase | CoA + carboxyacetyl-[acyl-carrier protein] <-> malonyl-CoA(5-) + holo-[acyl-carrier protein] | intracellular | 2.3.1.0, 2.3.1.39, 2.3.1.85, 2.3.1.86 | Celal_2106 | -
Acetyl-CoA:carbon-dioxide ligase (ADP-forming) | H(+) + malonyl-CoA(5-) + ADP + phosphate <-> acetyl-CoA(4-) + ATP + bicarbonate | intracellular | 6.4.1.2 | Celal_1338 or Celal_1339 or Celal_2243 or Celal_2544 | -
Palmitate:CoA ligase (AMP-forming) | diphosphate(3-) + AMP + palmitoyl-CoA <-> palmitate + CoA + ATP | intracellular | 6.2.1.12, 6.2.1.3 | Celal_0102 | -

Genes: Celal_2637, Celal_4262, Celal_1233, Celal_3922, Celal_3843, Celal_1279, Celal_0068, Celal_0646, Celal_2489, Celal_2510, Celal_2697, Celal_3579, Celal_4162, Celal_0727, Celal_1340, Celal_2415, Celal_4167, Celal_2106, Celal_0102, Celal_1338, Celal_1339, Celal_2243, Celal_2544

Subsystem: Fatty acid biosynthesis